One subsystem of Results_151006_Aerobic_0.25_iMM904_NADcorrected_1127_FTHFLm_Rintala_Aerobic_g_m_n_c (tlawrence3/Tasmanian-Devil), a genome-scale metabolic model of Saccharomyces cerevisiae S288C: 16 reactions and 4 genes.
The model file names no subsystems; reactions are grouped by the subsystem or pathway that their identifiers have in BiGG, VMH, KEGG or MetaCyc, so a group may be only a fragment of its pathway.

1. CO2 vacuolar transport
   CO2 [cytosol] <-> CO2 [vacuole]

2. Glycogen vacuolar  transport  via autophagy
   Glycogen [cytosol] -> Glycogen [vacuole]

3. Glucose transport  vacuolar
   D_Glucose [cytosol] <-> D_Glucose [vacuole]

4. Phosphatidylethanolamine vacuolar transport  yeast specific
   phosphatidylethanolamine yeast specific [cytosol] <-> phosphatidylethanolamine yeast specific [vacuole]

5. Phosphatidylserine vacuolar transport  yeast specific
   phosphatidylserine yeast specific [cytosol] <-> phosphatidylserine yeast specific [vacuole]

6. Trehalose vacuolar transport via proton symport
   Trehalose [cytosol] <-> Trehalose [vacuole]

7. L asparagine transport in via proton antiport  vacuolar
   L_Asparagine [cytosol] -> L_Asparagine [vacuole]
   Genes: AVT1 [YJR001W]

8. L asparagine transport out via proton symport  vacuolar
   L_Asparagine [vacuole] -> L_Asparagine [cytosol]
   Genes: AVT3 [YKL146W] or AVT4 [YNL101W]

9. L glutamine transport in via proton antiport  vacuolar
   L_Glutamine [cytosol] -> L_Glutamine [vacuole]
   Genes: AVT1 [YJR001W]

10. L glutamine transport out via proton symport  vacuolar
   L_Glutamine [vacuole] -> L_Glutamine [cytosol]
   Genes: AVT3 [YKL146W] or AVT4 [YNL101W]

11. L isoleucine transport in via proton antiport  vacuolar
   L_Isoleucine [cytosol] -> L_Isoleucine [vacuole]
   Genes: AVT1 [YJR001W]

12. L isoleucine transport out via proton symport  vacuolar
   L_Isoleucine [vacuole] -> L_Isoleucine [cytosol]
   Genes: AVT3 [YKL146W] or AVT4 [YNL101W]

13. L leucine transport in via proton antiport  vacuolar
   L_Leucine [cytosol] -> L_Leucine [vacuole]
   Genes: AVT1 [YJR001W]

14. L leucine transport out via proton symport  vacuolar
   L_Leucine [vacuole] -> L_Leucine [cytosol]
   Genes: AVT4 [YNL101W] or AVT3 [YKL146W]

15. L tyrosine transport in via proton antiport  vacuolar
   L_Tyrosine [cytosol] -> L_Tyrosine [vacuole]
   Genes: VBA2 [YBR293W] or AVT1 [YJR001W]

16. L tyrosine transport out via proton symport  vacuolar
   L_Tyrosine [vacuole] -> L_Tyrosine [cytosol]
   Genes: AVT3 [YKL146W] or AVT4 [YNL101W]

Subsystem: Transport, Vacuolar